Purine and Pyrimidine Biosynthesis in Shuttleworthia satelles DSM 14600
Subsystem of EMBL GEMs Shuttleworthia satelles DSM 14600, a genome-scale metabolic model of Shuttleworthia satelles DSM 14600. It holds 22 reactions and 21 genes.
The model file names no subsystems; reactions are grouped by the subsystem or pathway that their identifiers have in BiGG, VMH, KEGG or MetaCyc, so a group may be only a fragment of its pathway.

1. Adenylosuccinate synthase, EC 6.3.4.4
   L-Aspartate + GTP + IMP → N6-(1,2-Dicarboxyethyl)-AMP + GDP + 2 H+ + Phosphate  (cytosol)
   Genes: WP_006906125.1

2. Adenylsuccinate lyase, EC 4.3.2.2
   N6-(1,2-Dicarboxyethyl)-AMP ⇌ AMP + Fumarate  (cytosol)
   Genes: WP_006905906.1

3. Adenylosuccinate lyase, EC 4.3.2.2
   (S)-2-[5-Amino-1-(5-phospho-D-ribosyl)imidazole-4-carboxamido]succinate ⇌ 5-Amino-1-(5-Phospho-D-ribosyl)imidazole-4-carboxamide + Fumarate  (cytosol)
   Genes: WP_006905906.1

4. Phosphoribosylaminoimidazolecarboxamide formyltransferase, EC 2.1.2.3
   10-Formyltetrahydrofolate + 5-Amino-1-(5-Phospho-D-ribosyl)imidazole-4-carboxamide ⇌ 5-Formamido-1-(5-phospho-D-ribosyl)imidazole-4-carboxamide + 5,6,7,8-Tetrahydrofolate  (cytosol)
   Genes: WP_006905895.1

5. IMP cyclohydrolase, EC 3.5.4.10
   H2O + IMP ⇌ 5-Formamido-1-(5-phospho-D-ribosyl)imidazole-4-carboxamide  (cytosol)
   Genes: WP_006905895.1

6. Phosphoribosylglycinamide formyltransferase, EC 2.1.2.2
   10-Formyltetrahydrofolate + N1-(5-Phospho-D-ribosyl)glycinamide ⇌ N2-Formyl-N1-(5-phospho-D-ribosyl)glycinamide + H+ + 5,6,7,8-Tetrahydrofolate  (cytosol)
   Genes: WP_006906400.1

7. Phosphoribosylformylglycinamidine synthase, EC 6.3.5.3
   ATP + N2-Formyl-N1-(5-phospho-D-ribosyl)glycinamide + L-Glutamine + H2O → ADP + 2-(Formamido)-N1-(5-phospho-D-ribosyl)acetamidine + L-Glutamate + H+ + Phosphate  (cytosol)
   Genes: WP_006905928.1

8. Phosphoribosylaminoimidazole synthase, EC 6.3.3.1
   ATP + 2-(Formamido)-N1-(5-phospho-D-ribosyl)acetamidine → ADP + 5-amino-1-(5-phospho-D-ribosyl)imidazole + 2 H+ + Phosphate  (cytosol)
   Genes: WP_045000756.1

9. Aspartate carbamoyltransferase, EC 2.1.3.2
   L-Aspartate + Carbamoyl phosphate → N-Carbamoyl-L-aspartate + H+ + Phosphate  (cytosol)
   Genes: WP_006905633.1 and WP_083790743.1

10. Dihydroorotase, EC 3.5.2.3
   (S)-Dihydroorotate + H2O ⇌ N-Carbamoyl-L-aspartate + H+  (cytosol)
   Genes: WP_006905155.1

11. CTP synthase (glutamine), EC 6.3.4.2
   ATP + L-Glutamine + H2O + UTP → ADP + CTP + L-Glutamate + 2 H+ + Phosphate  (cytosol)
   Genes: WP_006905071.1

12. Dihydroorotic acid (menaquinone-8)
   (S)-Dihydroorotate + Menaquinone 8 → Menaquinol 8 + Orotate  (cytosol)
   Genes: WP_006906409.1 and WP_006906410.1

13. Orotate phosphoribosyltransferase, EC 2.4.2.10
   Orotidine 5'-phosphate + Diphosphate ⇌ Orotate + 5-Phospho-alpha-D-ribose 1-diphosphate  (cytosol)
   Genes: WP_045000759.1

14. Glutamine phosphoribosyldiphosphate amidotransferase, EC 2.4.2.14
   L-Glutamine + H2O + 5-Phospho-alpha-D-ribose 1-diphosphate → L-Glutamate + Diphosphate + 5-Phospho-beta-D-ribosylamine  (cytosol)
   Genes: WP_006905907.1

15. Phosphoribosylglycinamide synthase, EC 6.3.4.13
   ATP + Glycine + 5-Phospho-beta-D-ribosylamine ⇌ ADP + N1-(5-Phospho-D-ribosyl)glycinamide + H+ + Phosphate  (cytosol)
   Genes: WP_006906399.1

16. Dihydoorotic acid dehydrogenase  irreversible, EC 1.3.99.11
   (S)-Dihydroorotate + O2 → Hydrogen peroxide + Orotate  (cytosol)
   Genes: WP_006906409.1 and WP_006906410.1

17. IMP dehydrogenase, EC 1.1.1.205
   H2O + IMP + NAD+ → H+ + NADH + Xanthosine 5'-phosphate  (cytosol)
   Genes: WP_006905501.1

18. GMP synthase, EC 6.3.5.2
   ATP + Ammonium + Xanthosine 5'-phosphate → AMP + GMP + 2 H+ + Diphosphate  (cytosol)
   Genes: WP_006905889.1

19. Guanylate kinase  GMPdATP, EC 2.7.4.8
   DATP + GMP ⇌ DADP + GDP  (cytosol)
   Genes: WP_006906209.1

20. GMP synthase, EC 6.3.5.2
   ATP + L-Glutamine + H2O + Xanthosine 5'-phosphate → AMP + L-Glutamate + GMP + 2 H+ + Diphosphate  (cytosol)
   Genes: WP_006905332.1 or WP_006905889.1

21. Orotidine-5'-phosphate decarboxylase, EC 4.1.1.23
   H+ + Orotidine 5'-phosphate → CO2 + UMP  (cytosol)
   Genes: WP_045000384.1

22. Phosphoribosylaminoimidazolesuccinocarboxamide synthase, EC 6.3.2.6
   5-amino-1-(5-phospho-D-ribosyl)imidazole-4-carboxylate + L-Aspartate + ATP → (S)-2-[5-Amino-1-(5-phospho-D-ribosyl)imidazole-4-carboxamido]succinate + ADP + H+ + Phosphate  (cytosol)
   Genes: WP_006905908.1

Genes: WP_006905906.1, WP_006906125.1, WP_006905895.1, WP_006905633.1, WP_083790743.1, WP_006905071.1, WP_006906409.1, WP_006906410.1, WP_006905155.1, WP_006906400.1, WP_006906209.1, WP_006905907.1, WP_006905889.1, WP_006905332.1, WP_006905501.1, WP_045000384.1, WP_045000759.1, WP_006906399.1, WP_045000756.1, WP_006905908.1, WP_006905928.1